Squalene and cholesterol synthesis in an organism or community that the file does not name
Subsystem of Skeletal Muscle ['T3(81374)'] (ACabbia/tissueModels-distance), a genome-scale metabolic model of an organism or community that the file does not name. It holds 4 reactions and 4 genes.
The model file names no subsystems; reactions are grouped by the subsystem or pathway that their identifiers have in BiGG, VMH, KEGG or MetaCyc, so a group may be only a fragment of its pathway.

reaction | equation | compartment | EC | gene rule | PMID
Desmosterol reductase | desmosterol + proton + NADPH(4-) -> cholesterol + NADP(3-) | endoplasmic reticulum | - | HGNC:2859 | -
mevalonate kinase (atp) cytosol | ATP(4-) + (R)-mevalonate -> (R)-5-phosphonatomevalonate(3-) + ADP(3-) + proton | cytoplasm | - | HGNC:7530 | -
phosphomevalonate kinase, cytosol | (R)-5-phosphonatomevalonate(3-) + ATP(4-) -> (R)-5-diphosphomevalonic acid + ADP(3-) | cytoplasm | - | HGNC:9141 | -
diphosphomevalonate decarboxylase, cytosol | (R)-5-diphosphomevalonic acid + ATP(4-) -> ADP(3-) + carbon dioxide + isopentenyl diphosphate(3-) + hydrogenphosphate | cytoplasm | - | HGNC:7529 | -

Genes: HGNC:7529, HGNC:2859, HGNC:7530, HGNC:9141